CDP-6-deoxy-D-gulose biosynthesis in an organism or community that the file does not name
Subsystem of GCA_002959915.1 (dienerlab/2026_strain_course), a genome-scale metabolic model of an organism or community that the file does not name. It holds 5 reactions and 2 genes.

1. alpha-D-Glucose 1-phosphate 1,6-phosphomutase (rxn00704_c0), EC 5.4.2.2
   Glucose-1-phosphate <-> D-glucose-6-phosphate  (cytosol)
   Genes: PPDE01000003_1_149

2. D-Ribose 1,5-phosphomutase (rxn00778_c0), EC 5.4.2.2
   Ribose 1-phosphate <-> ribose-5-phosphate  (cytosol)
   Genes: PPDE01000003_1_149 or PPDE01000008_1_172

3. alpha-D-Hexose 1-phosphate 1,6-phosphomutase (rxn02379_c0), EC 5.4.2.2
   alpha-D-Hexose 1-phosphate <-> alpha-D-Hexose 6-phosphate  (cytosol)
   Genes: PPDE01000003_1_149

4. alpha-D-glucose 1,6-phosphomutase (rxn12204_c0), EC 5.4.2.2
   Glucose-1-phosphate <-> beta-D-Glucose 6-phosphate  (cytosol)
   Genes: PPDE01000003_1_149

5. D-Ribose 1,5-phosphomutase (rxn15115_c0), EC 5.4.2.2
   Ribose 1-phosphate <-> alpha-D-Ribose 5-phosphate  (cytosol)
   Genes: PPDE01000003_1_149 or PPDE01000008_1_172

Genes: PPDE01000003_1_149, PPDE01000008_1_172